One subsystem of AGORA2 Akkermansia sp KLE1797, a genome-scale metabolic model of Akkermansia sp KLE1797, version 2.01: 12 reactions and 22 genes.

reaction | equation | compartment | EC | gene rule | PMID
Phosphoacetylglucosamine Mutase | N-acetyl-D-glucosamine 6-phosphate(2-) ⇌ N-Acetyl-D-glucosamine 1-phosphate | cytosol | 5.4.2.3 | - | -
UDP-N-Acetylglucosamine Diphosphorylase | N-Acetyl-D-glucosamine 1-phosphate + H+ + UTP → Diphosphate + UDP-N-acetyl-alpha-D-glucosamine(2-) | cytosol | 2.7.7.23 | HMPREF3038_RS08085 and HMPREF3038_RS08085 | -
UDP-N-Acetylglucosamine 4-Epimerase | UDP-N-acetyl-alpha-D-glucosamine(2-) ⇌ UDP-N-acetyl-D-galactosamine(2-) | cytosol | 5.1.3.7 | HMPREF3038_RS08610 or HMPREF3038_RS06750 | -
UDP-N-acetylglucosamine acyltransferase | (R)-3-Hydroxytetradecanoyl-[acyl-carrier protein] + UDP-N-acetyl-alpha-D-glucosamine(2-) ⇌ acyl carrier protein + UDP-3-O-(3-hydroxytetradecanoyl)-N-acetylglucosamine | cytosol | 2.3.1.129 | HMPREF3038_RS09995 | -
UDP-N-acetylglucosamine 1-carboxyvinyltransferase (EC 2.5.1.7) | Phosphoenolpyruvate + UDP-N-acetyl-alpha-D-glucosamine(2-) ⇌ phosphate + UDP-N-acetyl-3-O-(1-carboxyvinyl)-D-glucosamine | cytosol | 2.5.1.7 | HMPREF3038_RS01770 | -
N-Acetylneuraminate lyase | N-acetylneuraminate → N-acetyl-D-mannosamine + Pyruvate | cytosol | 4.1.3.3 | HMPREF3038_RS10675 | -
N-Acetylglucosamine 2-Epimerase | N-acetyl-D-glucosamine ⇌ N-acetyl-D-mannosamine | cytosol | 5.1.3.8 | HMPREF3038_RS10680 or HMPREF3038_RS01175 | -
N-Acetylglucosamine-6-Phosphate Deacetylase | N-acetyl-D-glucosamine 6-phosphate(2-) + H2O → Acetate + D-Glucosamine 6-phosphate | cytosol | 3.5.1.25 | HMPREF3038_RS05050 | -
Glucosamine-6-Phosphate Deaminase | D-Glucosamine 6-phosphate + H2O → D-Fructose 6-phosphate + Ammonium | cytosol | 3.5.99.6 | HMPREF3038_RS01910 | -
Hexosaminidase | N,N-diacetylchitobiose + H2O ⇌ 2 N-acetyl-D-glucosamine | cytosol | 3.2.1.52 | HMPREF3038_RS09140 or HMPREF3038_RS13185 or HMPREF3038_RS01835 or HMPREF3038_RS05380 or HMPREF3038_RS11060 or HMPREF3038_RS08415 or HMPREF3038_RS01220 or HMPREF3038_RS01950 or HMPREF3038_RS10550 or HMPREF3038_RS08930 | -
beta-1,4-N-acetylmannosaminyltransferase | UDP-N-acetyl-D-mannosamine + Undecaprenyl diphospho N-acetyl-glucosamine ⇌ N-Acetyl-beta-D-mannosaminyl-1,4-N-acetyl-D- glucosaminyldiphosphoundecaprenol + H+ + UDP | cytosol | 2.4.1.187 | HMPREF3038_RS12915 | -
UDPgalactopyranose mutase | UDP-D-galactose(2-) → UDP-D-galacto-1,4-furanose | cytosol | 5.4.99.9 | HMPREF3038_RS06745 | -

Subsystem: Aminosugar metabolism